Chloroalkane and chloroalkene degradation in Lacticaseibacillus paracasei NRIC 1981
Subsystem of Lactobacillus paracasei NRIC 1981 (Tjmoutinho/Lactobacillus), a genome-scale metabolic model of Lacticaseibacillus paracasei NRIC 1981. It holds 3 reactions and 3 genes.
The model file names no subsystems; reactions are grouped by the subsystem or pathway that their identifiers have in BiGG, VMH, KEGG or MetaCyc, so a group may be only a fragment of its pathway.

reaction | equation | compartment | EC | gene rule | PMID
rxn14054_c: trans-3-Chloro-2-propene-1-ol:NAD+ oxidoreductase | NAD + trans-3-Chloro-2-propene-1-ol ⇌ NADH + H+ + 3-Chloroallyl aldehyde | cytosol | 1.1.1.1 | 1435040_._3_._peg_._1937 or 1435040_._3_._peg_._2446 | -
rxn14089_c: cis-3-Chloro-2-propene-1-ol:NAD+ oxidoreductase | NAD + cis-3-Chloro-2-propene-1-ol ⇌ NADH + H+ + cis-3-Chloroallyl aldehyde | cytosol | 1.1.1.1 | 1435040_._3_._peg_._1937 or 1435040_._3_._peg_._2446 | -
rxn00428_c: dichloromethane chloride-lyase (adding H2O; chloride-hydrolysing; formaldehyde-forming) | H2O + Dichloromethane ⇌ Formaldehyde + 2 H+ + 2 Cl- | cytosol | 4.5.1.3 | 1435040_._3_._peg_._283 | -

Genes: 1435040_._3_._peg_._1937, 1435040_._3_._peg_._2446, 1435040_._3_._peg_._283